Leptolyngbya_sp.O-77 (paromita98/RECONSTRUCTION-OF-GENOME-SCALE-METABOLIC-MODEL): guanosine deoxyribonucleotides de novo biosynthesis I
Organism: an organism or community that the file does not name
12 reactions and 1 gene.

1. ATP:2'-deoxy-5-hydroxymethylcytidine-5'-diphosphate phosphotransferase, EC 2.7.4.6
   ATP + 2'-Deoxy-5-hydroxymethylcytidine-5'-diphosphate ⇌ ADP + 2'-Deoxy-5-hydroxymethylcytidine-5'-triphosphate  (cytosol)
   Genes: NZ_AP017367_1_3969967_3969521

2. ATP:UDP phosphotransferase, EC 2.7.4.6
   ATP + UDP ⇌ ADP + UTP  (cytosol)
   Genes: NZ_AP017367_1_3969967_3969521

3. ATP:GDP phosphotransferase, EC 2.7.4.6
   ATP + GDP ⇌ ADP + GTP  (cytosol)
   Genes: NZ_AP017367_1_3969967_3969521

4. ATP:nucleoside-diphosphate phosphotransferase, EC 2.7.4.6
   ATP + NDP ⇌ ADP + NTP  (cytosol)
   Genes: NZ_AP017367_1_3969967_3969521

5. ATP:CDP phosphotransferase, EC 2.7.4.6
   ATP + CDP ⇌ ADP + CTP  (cytosol)
   Genes: NZ_AP017367_1_3969967_3969521

6. ATP:IDP phosphotransferase, EC 2.7.4.6
   ATP + IDP ⇌ ADP + ITP  (cytosol)
   Genes: NZ_AP017367_1_3969967_3969521

7. ATP:dADP phosphotransferase, EC 2.7.4.6
   ATP + dADP ⇌ ADP + dATP  (cytosol)
   Genes: NZ_AP017367_1_3969967_3969521

8. ATP:dGDP phosphotransferase, EC 2.7.4.6
   ATP + dGDP ⇌ ADP + dGTP  (cytosol)
   Genes: NZ_AP017367_1_3969967_3969521

9. ATP:dTDP phosphotransferase, EC 2.7.4.6
   ATP + dTDP ⇌ ADP + TTP  (cytosol)
   Genes: NZ_AP017367_1_3969967_3969521

10. ATP:dCDP phosphotransferase, EC 2.7.4.6
   ATP + dCDP ⇌ ADP + dCTP  (cytosol)
   Genes: NZ_AP017367_1_3969967_3969521

11. ATP:dUDP phosphotransferase, EC 2.7.4.6
   ATP + dUDP ⇌ ADP + dUTP  (cytosol)
   Genes: NZ_AP017367_1_3969967_3969521

12. ATP:dIDP phosphotransferase, EC 2.7.4.6
   ATP + dIDP ⇌ ADP + dITP  (cytosol)
   Genes: NZ_AP017367_1_3969967_3969521